Biosynthesis of cofactors - Nitratireductor mangrovi (part 1 of 2)
KEGG pathway niy01240
Organism: Nitratireductor mangrovi (Prokaryotes > Bacteria > Alphaproteobacteria > Nitratireductor)
Derived from the reference map by orthology, which does not show that the pathway is active here.
Class: Pathway map

[Cobalamin biosynthesis, aerobic, uroporphyrinogen III => precorrin 2 => cobyrinate a,c-diamide (module M00925, complete in this genome)]
1. Uroporphyrinogen III => Precorrin 2. 2 S-Adenosyl-L-methionine + Uroporphyrinogen III <=> 2 S-Adenosyl-L-homocysteine + Precorrin 2 (R03194, EC 2.1.1.107). Catalysed by uroporphyrin-III C-methyltransferase / precorrin-2 dehydrogenase / sirohydrochlorin ferrochelatase: cobA (FQ775_04485), cobA (FQ775_07175); uroporphyrin-III C-methyltransferase: cobA (FQ775_15195).
2. Precorrin 2 => Precorrin 3A. S-Adenosyl-L-methionine + Precorrin 2 <=> S-Adenosyl-L-homocysteine + Precorrin 3A + H+ (R03948, EC 2.1.1.130). Catalysed by precorrin-2/cobalt-factor-2 C20-methyltransferase: FQ775_15225.
3. Precorrin 3A => Precorrin 3B. Precorrin 3A + Oxygen + NADH + H+ <=> Precorrin 3B + NAD+ + H2O (R05217, EC 1.14.13.83). Catalysed by precorrin-3B synthase: cobG (FQ775_15235).
4. Precorrin 3B => Precorrin 4. S-Adenosyl-L-methionine + Precorrin 3B <=> S-Adenosyl-L-homocysteine + Precorrin 4 (R05180, EC 2.1.1.131). Catalysed by precorrin-3B C17-methyltransferase / cobalt-factor III methyltransferase: FQ775_15220.
5. Precorrin 4 => Precorrin 5. S-Adenosyl-L-methionine + Precorrin 4 <=> S-Adenosyl-L-homocysteine + Precorrin 5 (R05181, EC 2.1.1.133). Catalysed by precorrin-4/cobalt-precorrin-4 C11-methyltransferase: cobM (FQ775_15200).
6. Precorrin 5 => Precorrin 6X. Precorrin 6X + Acetate + S-Adenosyl-L-homocysteine <=> Precorrin 5 + S-Adenosyl-L-methionine + H2O (R05219, EC 2.1.1.152). Catalysed by precorrin-6A synthase: FQ775_15175.
7. Precorrin 6X => Precorrin 6Y. Precorrin 6Y + NADP+ <=> Precorrin 6X + NADPH + H+ (R05150, EC 1.3.1.54). Catalysed by precorrin-6A/cobalt-precorrin-6A reductase: FQ775_15215.
8. Precorrin 6Y => Precorrin 8X. 2 S-Adenosyl-L-methionine + Precorrin 6Y <=> 2 S-Adenosyl-L-homocysteine + Precorrin 8X + CO2 (R05149, EC 2.1.1.132). Catalysed by precorrin-6B C5,15-methyltransferase / cobalt-precorrin-6B C5,C15-methyltransferase: cbiE (FQ775_15210).
9. Precorrin 8X <=> Hydrogenobyrinate (R05177, EC 5.4.99.61). Catalysed by precorrin-8X/cobalt-precorrin-8 methylmutase: FQ775_15230.
10. Hydrogenobyrinate => Hydrogenobyrinate a,c diamide. Hydrogenobyrinate + 2 L-Glutamine + 2 ATP + 2 H2O <=> Hydrogenobyrinate a,c diamide + 2 Orthophosphate + 2 L-Glutamate + 2 ADP (R05224, EC 6.3.5.9). Catalysed by cobyrinic acid a,c-diamide synthase: FQ775_15190.
11. Hydrogenobyrinate a,c diamide => Cob(II)yrinate a,c diamide. Hydrogenobyrinate a,c diamide + Cobalt ion + ATP + H2O <=> Cob(II)yrinate a,c diamide + Orthophosphate + ADP + H+ (R05227, EC 6.6.1.2). Catalysed by cobaltochelatase CobN: cobN (FQ775_15240); cobaltochelatase CobS: cobS (FQ775_05035); cobaltochelatase CobT: cobT (FQ775_05030).

[Tetrahydrofolate biosynthesis, GTP => THF (module M00126, complete in this genome)]
1. GTP => Formamidopyrimidine nucleoside triphosphate. GTP + H2O <=> Formamidopyrimidine nucleoside triphosphate (R00428, EC 3.5.4.16). Catalysed by GTP cyclohydrolase IA: folE (FQ775_01705), folE (FQ775_03960), FQ775_07520.
2. Formamidopyrimidine nucleoside triphosphate => 2,5-Diaminopyrimidine nucleoside triphosphate. Formamidopyrimidine nucleoside triphosphate + H2O <=> 2,5-Diaminopyrimidine nucleoside triphosphate + Formate (R05046, EC 3.5.4.16). Catalysed by GTP cyclohydrolase IA: folE, FQ775_07520.
3. 2,5-Diaminopyrimidine nucleoside triphosphate <=> 2,5-Diamino-6-(5'-triphosphoryl-3',4'-trihydroxy-2'-oxopentyl)-amino-4-oxopyrimidine (R05048, EC 3.5.4.16). Catalysed by GTP cyclohydrolase IA: folE, FQ775_07520.
4. 2,5-Diamino-6-(5'-triphosphoryl-3',4'-trihydroxy-2'-oxopentyl)-amino-4-oxopyrimidine => 7,8-Dihydroneopterin 3'-triphosphate. 7,8-Dihydroneopterin 3'-triphosphate + H2O <=> 2,5-Diamino-6-(5'-triphosphoryl-3',4'-trihydroxy-2'-oxopentyl)-amino-4-oxopyrimidine (R04639, EC 3.5.4.16). Catalysed by GTP cyclohydrolase IA: folE, FQ775_07520.
5. 7,8-Dihydroneopterin 3'-triphosphate => Dihydroneopterin phosphate. Reaction R04638. No gene is listed for this step.
6. Dihydroneopterin phosphate => 7,8-Dihydroneopterin. Reaction R04621. No gene is listed for this step.
* Alternative to steps 5-6: 7,8-Dihydroneopterin 3'-triphosphate => 7,8-Dihydroneopterin. 7,8-Dihydroneopterin 3'-triphosphate + 3 H2O <=> 7,8-Dihydroneopterin + 3 Orthophosphate (R04620, EC 3.1.3.1). Catalysed by alkaline phosphatase D: FQ775_16170.
7. 7,8-Dihydroneopterin => 6-(Hydroxymethyl)-7,8-dihydropterin. 7,8-Dihydroneopterin <=> Glycolaldehyde + 6-(Hydroxymethyl)-7,8-dihydropterin (R03504, EC 4.1.2.25). Catalysed by 7,8-dihydroneopterin aldolase/epimerase/oxygenase: folB (FQ775_16895).
8. 6-(Hydroxymethyl)-7,8-dihydropterin => 6-Hydroxymethyl-7,8-dihydropterin diphosphate. ATP + 6-(Hydroxymethyl)-7,8-dihydropterin <=> AMP + 6-Hydroxymethyl-7,8-dihydropterin diphosphate (R03503, EC 2.7.6.3). Catalysed by 2-amino-4-hydroxy-6-hydroxymethyldihydropteridine diphosphokinase: folK (FQ775_16890).
9. From the product of step 7: 6-(Hydroxymethyl)-7,8-dihydropterin => Dihydropteroate. 6-(Hydroxymethyl)-7,8-dihydropterin + 4-Aminobenzoate <=> Dihydropteroate + H2O (R03066, EC 2.5.1.15). Catalysed by dihydropteroate synthase: folP (FQ775_16900).
10. From the product of step 8: 6-Hydroxymethyl-7,8-dihydropterin diphosphate => Dihydropteroate. 6-Hydroxymethyl-7,8-dihydropterin diphosphate + 4-Aminobenzoate <=> Diphosphate + Dihydropteroate (R03067, EC 2.5.1.15). Catalysed by dihydropteroate synthase: folP.
11. Dihydropteroate => Dihydrofolate. ATP + Dihydropteroate + L-Glutamate <=> ADP + Orthophosphate + Dihydrofolate (R02237, EC 6.3.2.12, 6.3.2.17). Catalysed by dihydrofolate synthase / folylpolyglutamate synthase: FQ775_03495.
12. Dihydrofolate <=> Tetrahydrofolate. Tetrahydrofolate + NAD+ <=> Dihydrofolate + NADH + H+ (R00936, EC 1.5.1.3). Catalysed by dihydrofolate reductase: FQ775_02090. Alternatively: Tetrahydrofolate + NADP+ <=> Dihydrofolate + NADPH + H+ (R00939, EC 1.5.1.3). Catalysed by dihydrofolate reductase: FQ775_02090.

[Pyrimidine ribonucleotide biosynthesis, UMP => UDP/UTP,CDP/CTP (module M00052, complete in this genome)]
1. UMP <=> UDP. ATP + UMP <=> ADP + UDP (R00158, EC 2.7.4.22). Catalysed by uridylate kinase: FQ775_20025.
2. UDP <=> UTP. ATP + UDP <=> ADP + UTP (R00156, EC 2.7.4.6). Catalysed by nucleoside-diphosphate kinase: ndk (FQ775_11730).
3. UTP => CTP. ATP + UTP + Ammonia <=> ADP + Orthophosphate + CTP (R00571, EC 6.3.4.2). Catalysed by CTP synthase: FQ775_19910. Alternatively: ATP + UTP + L-Glutamine + H2O <=> ADP + Orthophosphate + CTP + L-Glutamate (R00573, EC 6.3.4.2). Catalysed by CTP synthase: FQ775_19910.
4. CTP <=> CDP. ATP + CDP <=> ADP + CTP (R00570, EC 2.7.4.6). Catalysed by nucleoside-diphosphate kinase: ndk.

[Coenzyme A biosynthesis, pantothenate => CoA (module M00120, complete in this genome)]
1. Pantothenate => D-4'-Phosphopantothenate. ATP + Pantothenate <=> ADP + D-4'-Phosphopantothenate (R03018, EC 2.7.1.33). Catalysed by type I pantothenate kinase: FQ775_16600; type III pantothenate kinase: FQ775_12160.
2. D-4'-Phosphopantothenate => (R)-4'-Phosphopantothenoyl-L-cysteine. CTP + D-4'-Phosphopantothenate + L-Cysteine <=> CMP + Diphosphate + (R)-4'-Phosphopantothenoyl-L-cysteine (R04231, EC 6.3.2.5). Catalysed by phosphopantothenoylcysteine decarboxylase / phosphopantothenate---cysteine ligase: coaBC (FQ775_10415).
3. (R)-4'-Phosphopantothenoyl-L-cysteine => Pantetheine 4'-phosphate. (R)-4'-Phosphopantothenoyl-L-cysteine <=> Pantetheine 4'-phosphate + CO2 (R03269, EC 4.1.1.36). Catalysed by phosphopantothenoylcysteine decarboxylase / phosphopantothenate---cysteine ligase: coaBC.
4. Pantetheine 4'-phosphate => Dephospho-CoA. ATP + Pantetheine 4'-phosphate <=> Diphosphate + Dephospho-CoA (R03035, EC 2.7.7.3). Catalysed by pantetheine-phosphate adenylyltransferase: coaD (FQ775_20350).
5. Dephospho-CoA => CoA. ATP + Dephospho-CoA <=> ADP + CoA (R00130, EC 2.7.1.24). Catalysed by dephospho-CoA kinase: FQ775_16505.

[Molybdenum cofactor biosynthesis, GTP => molybdenum cofactor (module M00880, complete in this genome)]
1. GTP => (8S)-3',8-Cyclo-7,8-dihydroguanosine 5'-triphosphate. GTP + S-Adenosyl-L-methionine + Reduced acceptor <=> (8S)-3',8-Cyclo-7,8-dihydroguanosine 5'-triphosphate + 5'-Deoxyadenosine + L-Methionine + Acceptor (R09394, EC 4.1.99.22). Catalysed by GTP 3',8-cyclase: moaA (FQ775_04910).
2. (8S)-3',8-Cyclo-7,8-dihydroguanosine 5'-triphosphate => Precursor Z. (8S)-3',8-Cyclo-7,8-dihydroguanosine 5'-triphosphate + H2O <=> Precursor Z + Diphosphate (R11372, EC 4.6.1.17). Catalysed by cyclic pyranopterin monophosphate synthase: moaC (FQ775_19945).
3. Precursor Z => Molybdopterin. Precursor Z + 2 Thiocarboxy-[sulfur-carrier protein] <=> Molybdopterin + 2 Sulfur-carrier protein (R09395, EC 2.8.1.12). Catalysed by molybdopterin synthase catalytic subunit: FQ775_11700.
4. Molybdopterin => Adenylated molybdopterin. ATP + Molybdopterin <=> Diphosphate + Adenylated molybdopterin (R09726, EC 2.7.7.75). Catalysed by molybdopterin adenylyltransferase: moaB (FQ775_08735).
5. Adenylated molybdopterin => Molybdoenzyme molybdenum cofactor. Adenylated molybdopterin + Molybdate <=> Molybdoenzyme molybdenum cofactor + AMP + H2O (R09735, EC 2.10.1.1). Catalysed by molybdopterin molybdotransferase: FQ775_19950.

[Adenine ribonucleotide biosynthesis, IMP => ADP,ATP (module M00049, complete in this genome)]
1. IMP => N6-(1,2-Dicarboxyethyl)-AMP. GTP + IMP + L-Aspartate <=> GDP + Orthophosphate + N6-(1,2-Dicarboxyethyl)-AMP (R01135, EC 6.3.4.4). Catalysed by adenylosuccinate synthase: FQ775_05940.
2. N6-(1,2-Dicarboxyethyl)-AMP => AMP. N6-(1,2-Dicarboxyethyl)-AMP <=> Fumarate + AMP (R01083, EC 4.3.2.2). Catalysed by adenylosuccinate lyase: FQ775_03715.
3. AMP => ADP. ATP + AMP <=> 2 ADP (R00127, EC 2.7.4.3). Catalysed by adenylate kinase: FQ775_04140.
4. ADP => ATP. ATP + NDP <=> ADP + Nucleoside triphosphate (R00331, EC 2.7.4.6). Catalysed by nucleoside-diphosphate kinase: ndk.

[C1-unit interconversion, prokaryotes (module M00140, complete in this genome)]
1. Tetrahydrofolate => 5,10-Methylenetetrahydrofolate. 5,10-Methylenetetrahydrofolate + Glycine + H2O <=> Tetrahydrofolate + L-Serine (R00945, EC 2.1.2.1). Catalysed by glycine hydroxymethyltransferase: FQ775_11325.
2. 5,10-Methylenetetrahydrofolate <=> 5,10-Methenyltetrahydrofolate. 5,10-Methylenetetrahydrofolate + NADP+ <=> 5,10-Methenyltetrahydrofolate + NADPH (R01220, EC 1.5.1.5). Catalysed by methylenetetrahydrofolate dehydrogenase (NADP+) / methenyltetrahydrofolate cyclohydrolase: folD (FQ775_15360).
3. 5,10-Methenyltetrahydrofolate <=> 10-Formyltetrahydrofolate. 5,10-Methenyltetrahydrofolate + H2O <=> 10-Formyltetrahydrofolate + H+ (R01655, EC 3.5.4.9). Catalysed by methylenetetrahydrofolate dehydrogenase (NADP+) / methenyltetrahydrofolate cyclohydrolase: folD.
4. 10-Formyltetrahydrofolate => Tetrahydrofolate. Tetrahydrofolate + Formate + ATP <=> ADP + Orthophosphate + 10-Formyltetrahydrofolate (R00943, EC 6.3.4.3). Catalysed by formate--tetrahydrofolate ligase: FQ775_10075.

[Lipoic acid biosynthesis, plants and bacteria, octanoyl-ACP => dihydrolipoyl-E2/H (module M00881, complete in this genome)]
1. Octanoyl-[acp] => [Lipoyl-carrier protein E2]-N6-octanoyl-L-lysine. Octanoyl-[acp] + Lipoyl-carrier protein E2 <=> [Lipoyl-carrier protein E2]-N6-octanoyl-L-lysine + Acyl-carrier protein (R12427, EC 2.3.1.181). Catalysed by lipoyl(octanoyl) transferase: lipB (FQ775_22140).
2. [Lipoyl-carrier protein E2]-N6-octanoyl-L-lysine => Enzyme N6-(dihydrolipoyl)lysine. [Lipoyl-carrier protein E2]-N6-octanoyl-L-lysine + [Fe-S] cluster scaffold protein carrying a [4Fe-4S]2+ cluster + 2 S-Adenosyl-L-methionine + 2 Reduced [2Fe-2S] ferredoxin + 8 H+ <=> Enzyme N6-(dihydrolipoyl)lysine + [Fe-S] cluster scaffold protein + 2 Hydrogen sulfide + 4 Fe2+ + 2 L-Methionine + 2 5'-Deoxyadenosine + 2 Oxidized [2Fe-2S] ferredoxin (R12423, EC 2.8.1.8). Catalysed by lipoyl synthase: lipA (FQ775_19830).
3. From the substrate of step 1: Octanoyl-[acp] => [Glycine cleavage system H]-N6-octanoyl-L-lysine. Octanoyl-[acp] + Glycine cleavage system H <=> [Glycine cleavage system H]-N6-octanoyl-L-lysine + Acyl-carrier protein (R12428, EC 2.3.1.181). Catalysed by lipoyl(octanoyl) transferase: lipB.
4. [Glycine cleavage system H]-N6-octanoyl-L-lysine => Dihydrolipoylprotein. [Glycine cleavage system H]-N6-octanoyl-L-lysine + [Fe-S] cluster scaffold protein carrying a [4Fe-4S]2+ cluster + 2 S-Adenosyl-L-methionine + 2 Reduced [2Fe-2S] ferredoxin + 8 H+ <=> Dihydrolipoylprotein + [Fe-S] cluster scaffold protein + 2 Hydrogen sulfide + 4 Fe2+ + 2 L-Methionine + 2 5'-Deoxyadenosine + 2 Oxidized [2Fe-2S] ferredoxin (R12424, EC 2.8.1.8). Catalysed by lipoyl synthase: lipA.

[Glutathione biosynthesis, glutamate => glutathione (module M00118, complete in this genome)]
1. L-Glutamate => gamma-L-Glutamyl-L-cysteine. ATP + L-Glutamate + L-Cysteine <=> ADP + Orthophosphate + gamma-L-Glutamyl-L-cysteine (R00894, EC 6.3.2.2). Catalysed by glutamate---cysteine ligase: FQ775_19230.
2. gamma-L-Glutamyl-L-cysteine => Glutathione. ATP + gamma-L-Glutamyl-L-cysteine + Glycine <=> ADP + Orthophosphate + Glutathione (R00497, EC 6.3.2.3). Catalysed by glutathione synthase: gshB (FQ775_03375).

[Heme biosynthesis, plants and bacteria, glutamate => heme (module M00121, partly present)]
1. L-Glutamate => L-Glutamyl-tRNA(Glu). tRNA(Glu) + L-Glutamate + ATP <=> L-Glutamyl-tRNA(Glu) + Diphosphate + AMP (R05578, EC 6.1.1.17). Catalysed by glutamyl-tRNA synthetase: FQ775_17010, FQ775_19965.
2. L-Glutamyl-tRNA(Glu) => (S)-4-Amino-5-oxopentanoate. Reaction R04109. No gene is listed for this step.
3. (S)-4-Amino-5-oxopentanoate => 5-Aminolevulinate. 5-Aminolevulinate <=> (S)-4-Amino-5-oxopentanoate (R02272, EC 5.4.3.8). Catalysed by glutamate-1-semialdehyde 2,1-aminomutase: FQ775_13485.
4. 5-Aminolevulinate => Porphobilinogen. 2 5-Aminolevulinate <=> Porphobilinogen + 2 H2O (R00036, EC 4.2.1.24). Catalysed by porphobilinogen synthase: hemB (FQ775_11365).
5. Porphobilinogen => Hydroxymethylbilane. 4 Porphobilinogen + H2O <=> Hydroxymethylbilane + 4 Ammonia (R00084, EC 2.5.1.61). Catalysed by hydroxymethylbilane synthase: hemC (FQ775_15995).
6. Hydroxymethylbilane => Uroporphyrinogen III. Hydroxymethylbilane <=> Uroporphyrinogen III + H2O (R03165, EC 4.2.1.75). Catalysed by uroporphyrinogen-III synthase: FQ775_07440, FQ775_16000.
7. Uroporphyrinogen III => Coproporphyrinogen III. Uroporphyrinogen III <=> Coproporphyrinogen III + 4 CO2 (R03197, EC 4.1.1.37). Catalysed by uroporphyrinogen decarboxylase: FQ775_16485.
8. Coproporphyrinogen III => Protoporphyrinogen IX. Coproporphyrinogen III + Oxygen <=> Protoporphyrinogen IX + 2 CO2 + 2 H2O (R03220, EC 1.3.3.3). Catalysed by coproporphyrinogen III oxidase: hemF (FQ775_17765). Alternatively: Coproporphyrinogen III + 2 S-Adenosyl-L-methionine <=> Protoporphyrinogen IX + 2 CO2 + 2 L-Methionine + 2 5'-Deoxyadenosine (R06895, EC 1.3.98.3). Catalysed by oxygen-independent coproporphyrinogen III oxidase: hemN (FQ775_05490).
9. Protoporphyrinogen IX => Protoporphyrin. Protoporphyrinogen IX + 3 Quinone <=> Protoporphyrin + 3 Hydroquinone (R09489, EC 1.3.5.3). Catalysed by menaquinone-dependent protoporphyrinogen oxidase: FQ775_04185. Alternatively: Protoporphyrinogen IX + 3 Acceptor <=> Protoporphyrin + 3 Reduced acceptor (R12605, EC 1.3.99.-). Catalysed by protoporphyrinogen IX oxidase: hemJ (FQ775_16480).
10. Protoporphyrin => Heme. Protoporphyrin + Fe2+ <=> Heme + 2 H+ (R00310, EC 4.98.1.1). Catalysed by protoporphyrin/coproporphyrin ferrochelatase: FQ775_21675.

[Cobalamin biosynthesis, anaerobic, uroporphyrinogen III => sirohydrochlorin => cobyrinate a,c-diamide (module M00924, partly present)]
1. Uroporphyrinogen III => Precorrin 2. Reaction R03194 (cobA), as in step 1 of module M00925.
2. Precorrin 2 => Sirohydrochlorin. Precorrin 2 + NAD+ <=> Sirohydrochlorin + NADH + H+ (R03947, EC 1.3.1.76). Catalysed by uroporphyrin-III C-methyltransferase / precorrin-2 dehydrogenase / sirohydrochlorin ferrochelatase: cobA.
3. Sirohydrochlorin => Cobalt-sirohydrochlorin. Reaction R05807. No gene is listed for this step.
4. Cobalt-sirohydrochlorin => Cobalt-factor III. Cobalt-sirohydrochlorin + S-Adenosyl-L-methionine <=> Cobalt-factor III + S-Adenosyl-L-homocysteine (R05808, EC 2.1.1.151). Catalysed by precorrin-2/cobalt-factor-2 C20-methyltransferase: FQ775_15225.
5. Cobalt-factor III => Cobalt-precorrin 4. S-Adenosyl-L-methionine + Cobalt-factor III + Reduced acceptor <=> S-Adenosyl-L-homocysteine + Cobalt-precorrin 4 + Acceptor (R11580, EC 2.1.1.272). Catalysed by precorrin-3B C17-methyltransferase / cobalt-factor III methyltransferase: FQ775_15220.
6. Cobalt-precorrin 4 => Cobalt-precorrin 5A. Cobalt-precorrin 4 + S-Adenosyl-L-methionine <=> Cobalt-precorrin 5A + S-Adenosyl-L-homocysteine (R05810, EC 2.1.1.271). Catalysed by precorrin-4/cobalt-precorrin-4 C11-methyltransferase: cobM.
7. Cobalt-precorrin 5A => Cobalt-precorrin 5B. Cobalt-precorrin 5A + H2O <=> Cobalt-precorrin 5B + Acetaldehyde (R07772, EC 3.7.1.12). Catalysed by cobalt-precorrin 5A hydrolase: FQ775_15205.
8. Cobalt-precorrin 5B => Cobalt-precorrin 6. Reaction R07773. No gene is listed for this step.
9. Cobalt-precorrin 6 => Cobalt-dihydro-precorrin 6. Cobalt-precorrin 6 + NADH + H+ <=> Cobalt-dihydro-precorrin 6 + NAD+ (R05812, EC 1.3.1.106). Catalysed by precorrin-6A/cobalt-precorrin-6A reductase: FQ775_15215.
10. Cobalt-dihydro-precorrin 6 => Cobalt-precorrin 7. Cobalt-dihydro-precorrin 6 + S-Adenosyl-L-methionine <=> Cobalt-precorrin 7 + S-Adenosyl-L-homocysteine + CO2 (R07774, EC 2.1.1.196). Catalysed by precorrin-6B C5,15-methyltransferase / cobalt-precorrin-6B C5,C15-methyltransferase: cbiE.
11. Cobalt-precorrin 7 => Cobalt-precorrin 8. Cobalt-precorrin 7 + S-Adenosyl-L-methionine <=> Cobalt-precorrin 8 + S-Adenosyl-L-homocysteine (R07775, EC 2.1.1.289). Catalysed by precorrin-6B C5,15-methyltransferase / cobalt-precorrin-6B C5,C15-methyltransferase: cbiE.
12. Cobalt-precorrin 8 <=> Cobyrinate (R05814, EC 5.4.99.60). Catalysed by precorrin-8X/cobalt-precorrin-8 methylmutase: FQ775_15230.
13. Cobyrinate => Cob(II)yrinate a,c diamide. Cobyrinate + 2 L-Glutamine + 2 ATP + 2 H2O <=> Cob(II)yrinate a,c diamide + 2 L-Glutamate + 2 ADP + 2 Orthophosphate (R05815, EC 6.3.5.11). Catalysed by cobyrinic acid a,c-diamide synthase: FQ775_15190.

[Cobalamin biosynthesis, cobyrinate a,c-diamide => cobalamin (module M00122, partly present)]
1. Cob(II)yrinate a,c diamide => Adenosyl cobyrinate a,c diamide. 2 ATP + 2 Cob(II)yrinate a,c diamide + [Reduced NADPH---hemoprotein reductase] <=> 2 Triphosphate + 2 Adenosyl cobyrinate a,c diamide + [Oxidized NADPH---hemoprotein reductase] (R12184, EC 2.5.1.17). Catalysed by cob(I)alamin adenosyltransferase: FQ775_14735; cob(I)alamin adenosyltransferase: cobO (FQ775_15275).
2. Adenosyl cobyrinate a,c diamide => Adenosyl cobyrinate hexaamide. Adenosyl cobyrinate a,c diamide + 4 L-Glutamine + 4 ATP + 4 H2O <=> Adenosyl cobyrinate hexaamide + 4 L-Glutamate + 4 Orthophosphate + 4 ADP (R05225, EC 6.3.5.10). Catalysed by adenosylcobyric acid synthase: FQ775_15280.
3. Adenosyl cobyrinate hexaamide => Adenosyl cobinamide. ATP + Adenosyl cobyrinate hexaamide + (R)-1-Aminopropan-2-ol <=> ADP + Orthophosphate + Adenosyl cobinamide (R07302, EC 6.3.1.10). Catalysed by cobalamin biosynthesis protein CobC: FQ775_15290; adenosylcobinamide-phosphate synthase: FQ775_15285.
4. Adenosyl cobinamide => Adenosyl cobinamide phosphate. Adenosyl cobinamide + ATP <=> Adenosyl cobinamide phosphate + ADP (R05221, EC 2.7.1.156). Catalysed by adenosylcobinamide kinase / adenosylcobinamide-phosphate guanylyltransferase: cobU (FQ775_15270). Alternatively: Adenosyl cobinamide + GTP <=> Adenosyl cobinamide phosphate + GDP (R06558, EC 2.7.1.156). Catalysed by adenosylcobinamide kinase / adenosylcobinamide-phosphate guanylyltransferase: cobU.
* Alternative to steps 3-4: Adenosyl cobyrinate hexaamide => Adenosyl cobinamide phosphate. Adenosyl cobyrinate hexaamide + D-1-Aminopropan-2-ol O-phosphate + ATP <=> Adenosyl cobinamide phosphate + ADP + Orthophosphate (R06529, EC 6.3.1.10). Catalysed by cobalamin biosynthesis protein CobC: FQ775_15290; adenosylcobinamide-phosphate synthase: FQ775_15285.
